Organism: Homo sapiens
Category: Metabolic

## Steps
1. NADH + Dihydroxyacetone phosphate + Hydrogen Ion => NAD + Glycerol 3-phosphate; catalysed by Glycerol-3-phosphate dehydrogenase [NAD(+)], cytoplasmic (GPD1)
2. Heneicosanoyl-CoA + Glycerol 3-phosphate => Coenzyme A + LPA(21:0/0:0); catalysed by Glycerol-3-phosphate acyltransferase 1, mitochondrial (GPAM)
3. LPA(21:0/0:0) + Tetradecanoyl-CoA => Coenzyme A + PA(21:0/14:0); catalysed by 1-acyl-sn-glycerol-3-phosphate acyltransferase alpha (AGPAT1)
4. Water + PA(21:0/14:0) => DG(21:0/14:0/0:0) + Phosphate; catalysed by Phosphatidate phosphatase LPIN1 (LPIN1)
5. DG(21:0/14:0/0:0) + Isodocosanoyl-CoA => Coenzyme A + TG(21:0/14:0/i-22:0); catalysed by Diacylglycerol O-acyltransferase 1 (DGAT1)

## Linked pathways
Glycolysis via Dihydroxyacetone phosphate

## Proteins
Glycerol-3-phosphate acyltransferase 1, mitochondrial (GPAM, Q9HCL2); Glycerol-3-phosphate dehydrogenase [NAD(+)], cytoplasmic (GPD1, P21695); 1-acyl-sn-glycerol-3-phosphate acyltransferase alpha (AGPAT1, Q99943); Diacylglycerol O-acyltransferase 1 (DGAT1, O75907); Phosphatidate phosphatase LPIN1 (LPIN1, Q14693)

## Metabolites
Coenzyme A; DG(21:0/14:0/0:0); Dihydroxyacetone phosphate; Glycerol 3-phosphate; Heneicosanoyl-CoA; Hydrogen Ion; Isodocosanoyl-CoA; LPA(21:0/0:0); NAD; NADH; PA(21:0/14:0); Phosphate; TG(21:0/14:0/i-22:0); Tetradecanoyl-CoA; Water

## Summary
A triglyceride (TG, triacylglycerol, TAG, or triacylglyceride) is an ester derived from glycerol and three fatty acids. Triglycerides are the main constituents of body fat in humans and other animals, as well as vegetable fat. They are also present in the blood to enable the bidirectional transference of adipose fat and blood glucose from the liver, and are a major component of human skin oils. (Wikipedia) De novo biosynthesis of triglycerides is also known as the phosphatidic acid pathway, and it is mainly associated with the liver and adipose tissue. All membrane-localized enzymes are coloured dark green in the image. First, dihydroxyacetone phosphate (or glycerone phosphate) from glycolysis is used by the cytosolic enzyme glycerol-3-phosphate dehydrogenase [NAD(+)] to synthesize sn-glycerol 3-phosphate. Second, the mitochondrial outer membrane enzyme glycerol-3-phosphate acyltransferase esterifies an acyl-group to the sn-1 position of sn-glycerol 3-phosphate to form 1-acyl-sn-glycerol 3-phosphate (lysophosphatidic acid or LPA). The next three steps are localized to the endoplasmic reticulum membrane. The enzyme 1-acyl-sn-glycerol-3-phosphate acyltransferase converts LPA into phosphatidic acid (1,2-diacyl-sn-glycerol 3-phosphate) by esterifying an acyl-group to the sn-2 position of the glycerol backbone. Next, magnesium-dependent phosphatidate phosphatase catalyzes the conversion of phosphatidic acid into diacylglycerol. Last, the enzyme diacylglycerol O-acyltransferase synthesizes triacylglycerol from diacylglycerol and a fatty acyl-CoA.

## References
PMID 18238778, PMID 21873652, PMID 16214399, PMID 8944226, PMID 24549054, PMID 7772607, PMID 14702039, PMID 17974005

Pathway: De Novo Triacylglycerol Biosynthesis TG(21:0/14:0/i-22:0) (SMP0035363, PW036265)